Carbohydrate Metabolism in an organism or community that the file does not name
Subsystem of SRR9205555.asm1 (Gibbons-Lab/2021_microbiome_course_data), a genome-scale metabolic model of an organism or community that the file does not name. It holds 8 reactions and 5 genes.
The model file names no subsystems; reactions are grouped by the subsystem or pathway that their identifiers have in BiGG, VMH, KEGG or MetaCyc, so a group may be only a fragment of its pathway.

- Acetate + ATP -> Acetyl adenylate + Diphosphate in the cytosol. Acetate CoA ligase AMP-forming, encoded by k141_413_408.
- Acetyl adenylate + CoA <-> Acetyl-CoA + AMP in the cytosol. Acetyl adenylate CoA ligase AMP-forming, encoded by k141_413_408.
- D-Glucose <-> Beta-D-Glucose in the cytosol. Alpha-D-Glucose 1-epimerase, no gene assigned.
- ATP + Beta-D-Glucose -> ADP + Beta D glucose 6 phosphate + H+ in the cytosol. ATP D-glucose 6-phosphotransferase, encoded by k141_494_60.
- ATP + D-Gluconate -> 6-Phospho-D-gluconate + ADP + H+ in the cytosol. Gluconokinase, encoded by k141_410_9.
- Alpha D-glucose <-> D-Glucose in the cytosol. Aldose 1-epimerase (EC 5.1.3.3), encoded by k141_28_26. MetaNetX MNXR137960.
- ATP + D-Glucose -> ADP + D-Glucose 6-phosphate + H+ in the cytosol. Hexokinase (D-glucose:ATP), encoded by k141_494_60.
- ATP + D-Ribose -> ADP + Alpha-D-Ribose 5-phosphate + H+ in the cytosol. Ribokinase reversible, encoded by k141_480_57.

Genes: k141_413_408, k141_494_60, k141_410_9, k141_28_26, k141_480_57